Reactions with no subsystem in an organism or community that the file does not name (part 11 of 106)
Subsystem of modelKMX_PHO (edkerk/pcSecYeastSpecies), a genome-scale metabolic model of an organism or community that the file does not name. It holds 17128 reactions and 738 genes.

2112. 6-O-{alpha-D-mannosyl-(1->2)-alpha-D-mannosyl-(1->6)-2-O-[(2-aminoethyl)phosphoryl]-alpha-D-mannosyl-(1->4)-alpha-D-glucosaminyl}-O-acyl-1-phosphatidyl-1D-myo-inositol[c]+phosphatidylethanolamine[c]=>6-[6-(2-aminoethylphosphoryl)-alpha-mannosyl-(1->6)-2-(2-aminoethylphosphoryl)-alpha-mannosyl-(1->6)-alpha-2-(2-aminoethylphosphoryl)mannosyl-(1->4)-alpha-glucosaminyl]-O-acyl-1-phosphatidyl-1D-myo-inositol[c]+diglyceride[c]
   phosphatidylethanolamine + 6-O-{alpha-D-mannosyl-(1->2)-alpha-D-mannosyl-(1->6)-2-O-[(2-aminoethyl)phosphoryl]-alpha-D-mannosyl-(1->4)-alpha-D-glucosaminyl}-O-acyl-1-phosphatidyl-1D-myo-inositol → diglyceride + 6-[6-(2-aminoethylphosphoryl)-alpha-mannosyl-(1->6)-2-(2-aminoethylphosphoryl)-alpha-mannosyl-(1->6)-alpha-2-(2-aminoethylphosphoryl)mannosyl-(1->4)-alpha-glucosaminyl]-O-acyl-1-phosphatidyl-1D-myo-inositol  (cytoplasm)
   Genes: KLMA_30302

2113. CMP-2-aminoethylphosphonate:1,2-diacylglycerol ethanolaminephosphotransferase
   CMP-2-aminoethylphosphonate + diglyceride → H+ + CMP + diacylglyceryl-2-aminoethylphosphonate  (cytoplasm)
   Genes: KLMA_60263

2114. G00140[c]+phosphatidylethanolamine[c]<=>diglyceride[c]+G00141[c]
   diglyceride + G00141 → phosphatidylethanolamine + G00140  (cytoplasm)
   Genes: KLMA_30302

2115. G00140[c]+phosphatidylethanolamine[c]<=>diglyceride[c]+G00141[c]
   phosphatidylethanolamine + G00140 → diglyceride + G00141  (cytoplasm)
   Genes: KLMA_30302

2116. Phsophatidyl-L-serine carboxy-lyase
   phosphatidyl-L-serine → CO2 + phosphatidylethanolamine  (cytoplasm)
   Genes: KLMA_30194

2117. acetyl-CoA:L-serine O-acetyltransferase
   acetyl-CoA + L-serine → CoA + O-acetyl-L-serine  (cytoplasm)

2118. O3-Acetyl-L-serine acetate-lyase (adding hydrogen sulfide)
   H+ + thiosulfate + O-acetyl-L-serine → acetate + S-sulfo-L-cysteine  (cytoplasm)
   Genes: KLMA_40510

2119. O3-acetyl-L-serine:thiosulfate 2-amino-2-carboxyethyltransferase (reducing, L-cysteine-forming);
   TRX1 + thiosulfate + O-acetyl-L-serine → acetate + sulphite + TRX1 disulphide + L-cysteine  (cytoplasm)
   Genes: KLMA_40047

2120. 3-Mercaptopyruvate:cyanide sulfurtransferase
   sulphite + mercaptopyruvate → H+ + pyruvate + thiosulfate  (cytoplasm)
   Genes: KLMA_30449

2121. O3-acetyl-L-serine:thiosulfate 2-amino-2-carboxyethyltransferase (reducing, L-cysteine-forming);
   TRX1 + thiosulfate + O-acetyl-L-serine → acetate + sulphite + TRX1 disulphide + L-cysteine  (cytoplasm)
   Genes: KLMA_10677

2122. O3-acetyl-L-serine:thiosulfate 2-amino-2-carboxyethyltransferase (reducing, L-cysteine-forming);
   TRX1 + thiosulfate + O-acetyl-L-serine → acetate + sulphite + TRX1 disulphide + L-cysteine  (cytoplasm)
   Genes: KLMA_50076

2123. L-serine[c]<=>dehydroalanine[c]+H2O[c]
   L-serine → H2O + dehydroalanine  (cytoplasm)
   Genes: KLMA_10018

2124. L-serine[c]<=>dehydroalanine[c]+H2O[c]
   H2O + dehydroalanine → L-serine  (cytoplasm)
   Genes: KLMA_10018

2125. L-serine[c]<=>dehydroalanine[c]+H2O[c]
   L-serine → H2O + dehydroalanine  (cytoplasm)
   Genes: KLMA_20637

2126. L-serine[c]<=>dehydroalanine[c]+H2O[c]
   H2O + dehydroalanine → L-serine  (cytoplasm)
   Genes: KLMA_20637

2127. L-serine hydro-lyase (adding indole; L-tryptophan-forming)
   L-serine + indole → H2O + L-tryptophan  (cytoplasm)
   Genes: KLMA_20046

2128. L-Tryptophan -tRNA(Trp) ligase (AMP-forming)
   ATP + L-tryptophan + tRNA(Trp), cytoplasmic → AMP + diphosphate + Trp-tRNA(Trp)  (cytoplasm)
   Genes: KLMA_50269

2129. r_KLMA_10137_peptide_translation
   1499 ATP + 2998 H2O + 1499 GTP + 37 Val-tRNA(Val) + 42 Ile-tRNA(Ile) + 70 Leu-tRNA(Leu) + 14 Trp-tRNA(Trp) + 13 Met-tRNA(Met) + 6 Cys-tRNA(Cys) + 16 His-tRNA(His) + 26 Tyr-tRNA(Tyr) + 48 Ala-tRNA(Ala) + 43 Asn-tRNA(Asn) + 28 Gln-tRNA(Gln) + 32 Gly-tRNA(Gly) + 80 Lys-tRNA(Lys) + 37 Phe-tRNA(Phe) + 25 Pro-tRNA(Pro) + 59 Ser-tRNA(Ser) + 34 Thr-tRNA(Thr) + 51 Asp-tRNA(Asp) + 27 s_0428 + 61 s_0748 → 2998 H+ + 1499 ADP + 2998 phosphate + 1499 GDP + 37 tRNA(Val), cytoplasmic + 42 tRNA(Ile), cytoplasmic + 70 tRNA(Leu), cytoplasmic + 14 tRNA(Trp), cytoplasmic + 13 tRNA(Met), cytoplasmic + 6 tRNA(Cys), cytoplasmic + 16 tRNA(His), cytoplasmic + 26 tRNA(Tyr), cytoplasmic + 48 tRNA(Ala), cytoplasmic + 43 tRNA(Asn), cytoplasmic + 28 tRNA(Gln), cytoplasmic + 32 tRNA(Gly), cytoplasmic + 80 tRNA(Lys), cytoplasmic + 37 tRNA(Phe), cytoplasmic + 25 tRNA(Pro), cytoplasmic + 59 tRNA(Ser), cytoplasmic + 34 tRNA(Thr), cytoplasmic + 51 tRNA(Asp), cytoplasmic + KLMA 10137 peptide + 27 s_1583 + 61 s_1591  (cytoplasm)

2130. KLMA_10137 folding into c
   KLMA 10137 peptide → KLMA 10137 folding  (cytoplasm)

2131. r_1097_complex_formation
   KLMA 10137 folding → r 1097 complex  (cytoplasm)

2132. r_1098_complex_formation
   KLMA 10137 folding → r 1098 complex  (cytoplasm)

2133. KLMA_10137 Misfolding
   KLMA 10137 folding → KLMA 10137 misfolding  (cytoplasm)

2134. KLMA_10137 Misfolding
   KLMA 10137 misfolding → KLMA 10137 subunit  (cytoplasm)

2135. r_KLMA_10137_subunit_degradation
   972 ATP + 972 H2O + KLMA 10137 subunit → 972 H+ + 972 ADP + 972 phosphate + 32 L-glycine + 59 L-serine + 61 L-glutamate + 28 L-glutamine + 51 L-aspartate + 48 L-alanine + 43 L-asparagine + 27 L-arginine + 34 L-threonine + 6 L-cysteine + 14 L-tryptophan + 13 L-methionine + 70 L-leucine + 37 L-valine + 42 L-isoleucine + 80 L-lysine + 25 L-proline + 16 L-histidine + 37 L-phenylalanine + 26 L-tyrosine  (cytoplasm)

2136. L-Serine:tRNA(Ser) ligase (AMP-forming)
   ATP + L-serine + tRNA(Ser), cytoplasmic → H+ + AMP + diphosphate + Ser-tRNA(Ser)  (cytoplasm)
   Genes: KLMA_10524

2137. r_KLMA_10153_peptide_translation
   1597 ATP + 3194 H2O + 1597 GTP + 41 Val-tRNA(Val) + 49 Ile-tRNA(Ile) + 70 Leu-tRNA(Leu) + 9 Trp-tRNA(Trp) + 19 Met-tRNA(Met) + 9 Cys-tRNA(Cys) + 17 His-tRNA(His) + 18 Tyr-tRNA(Tyr) + 68 Ala-tRNA(Ala) + 37 Asn-tRNA(Asn) + 28 Gln-tRNA(Gln) + 68 Gly-tRNA(Gly) + 52 Lys-tRNA(Lys) + 33 Phe-tRNA(Phe) + 41 Pro-tRNA(Pro) + 59 Ser-tRNA(Ser) + 53 Thr-tRNA(Thr) + 47 Asp-tRNA(Asp) + 32 s_0428 + 48 s_0748 → 3194 H+ + 1597 ADP + 3194 phosphate + 1597 GDP + 41 tRNA(Val), cytoplasmic + 49 tRNA(Ile), cytoplasmic + 70 tRNA(Leu), cytoplasmic + 9 tRNA(Trp), cytoplasmic + 19 tRNA(Met), cytoplasmic + 9 tRNA(Cys), cytoplasmic + 17 tRNA(His), cytoplasmic + 18 tRNA(Tyr), cytoplasmic + 68 tRNA(Ala), cytoplasmic + 37 tRNA(Asn), cytoplasmic + 28 tRNA(Gln), cytoplasmic + 68 tRNA(Gly), cytoplasmic + 52 tRNA(Lys), cytoplasmic + 33 tRNA(Phe), cytoplasmic + 41 tRNA(Pro), cytoplasmic + 59 tRNA(Ser), cytoplasmic + 53 tRNA(Thr), cytoplasmic + 47 tRNA(Asp), cytoplasmic + KLMA 10153 peptide + 32 s_1583 + 48 s_1591  (cytoplasm)

2138. L-Threonine:tRNA(Thr) ligase (AMP-forming)
   ATP + L-threonine + tRNA(Thr), cytoplasmic → AMP + diphosphate + Thr-tRNA(Thr)  (cytoplasm)
   Genes: KLMA_60476

2139. r_KLMA_10155_peptide_translation
   1839 ATP + 3678 H2O + 1839 GTP + 72 Val-tRNA(Val) + 72 Ile-tRNA(Ile) + 104 Leu-tRNA(Leu) + 12 Trp-tRNA(Trp) + 21 Met-tRNA(Met) + 7 Cys-tRNA(Cys) + 14 His-tRNA(His) + 32 Tyr-tRNA(Tyr) + 66 Ala-tRNA(Ala) + 41 Asn-tRNA(Asn) + 25 Gln-tRNA(Gln) + 63 Gly-tRNA(Gly) + 60 Lys-tRNA(Lys) + 50 Phe-tRNA(Phe) + 24 Pro-tRNA(Pro) + 79 Ser-tRNA(Ser) + 56 Thr-tRNA(Thr) + 43 Asp-tRNA(Asp) + 25 s_0428 + 53 s_0748 → 3678 H+ + 1839 ADP + 3678 phosphate + 1839 GDP + 72 tRNA(Val), cytoplasmic + 72 tRNA(Ile), cytoplasmic + 104 tRNA(Leu), cytoplasmic + 12 tRNA(Trp), cytoplasmic + 21 tRNA(Met), cytoplasmic + 7 tRNA(Cys), cytoplasmic + 14 tRNA(His), cytoplasmic + 32 tRNA(Tyr), cytoplasmic + 66 tRNA(Ala), cytoplasmic + 41 tRNA(Asn), cytoplasmic + 25 tRNA(Gln), cytoplasmic + 63 tRNA(Gly), cytoplasmic + 60 tRNA(Lys), cytoplasmic + 50 tRNA(Phe), cytoplasmic + 24 tRNA(Pro), cytoplasmic + 79 tRNA(Ser), cytoplasmic + 56 tRNA(Thr), cytoplasmic + 43 tRNA(Asp), cytoplasmic + KLMA 10155 peptide + 25 s_1583 + 53 s_1591  (cytoplasm)

2140. KLMA_10155_Post_translation_PSTA_sec_RAC_complex
   KLMA 10155 peptide → KLMA 10155 translocate 1  (cytoplasm)

2141. KLMA_10155_Post_translation_PSTA_sec_Ssa1_Ydj1_Snl1_complex
   ATP + H2O + KLMA 10155 translocate 1 → H+ + ADP + phosphate + KLMA 10155 translocate 2  (cytoplasm)

2142. KLMA_10155_Post_translation_PSTA_sec_SEC61SEC63C_complex
   KLMA 10155 translocate 2 → KLMA 10155 translocate 3  (cytoplasm)

2143. L-Tyrosine:tRNA(Tyr) ligase (AMP-forming)
   ATP + L-tyrosine + tRNA(Tyr), cytoplasmic → AMP + diphosphate + Tyr-tRNA(Tyr)  (cytoplasm)
   Genes: KLMA_10797

2144. r_KLMA_10157_peptide_translation
   673 ATP + 1346 H2O + 673 GTP + 34 Val-tRNA(Val) + 27 Ile-tRNA(Ile) + 22 Leu-tRNA(Leu) + 2 Trp-tRNA(Trp) + 5 Met-tRNA(Met) + 3 Cys-tRNA(Cys) + 13 His-tRNA(His) + 10 Tyr-tRNA(Tyr) + 19 Ala-tRNA(Ala) + 14 Asn-tRNA(Asn) + 17 Gln-tRNA(Gln) + 21 Gly-tRNA(Gly) + 25 Lys-tRNA(Lys) + 12 Phe-tRNA(Phe) + 10 Pro-tRNA(Pro) + 30 Ser-tRNA(Ser) + 22 Thr-tRNA(Thr) + 19 Asp-tRNA(Asp) + 7 s_0428 + 24 s_0748 → 1346 H+ + 673 ADP + 1346 phosphate + 673 GDP + 34 tRNA(Val), cytoplasmic + 27 tRNA(Ile), cytoplasmic + 22 tRNA(Leu), cytoplasmic + 2 tRNA(Trp), cytoplasmic + 5 tRNA(Met), cytoplasmic + 3 tRNA(Cys), cytoplasmic + 13 tRNA(His), cytoplasmic + 10 tRNA(Tyr), cytoplasmic + 19 tRNA(Ala), cytoplasmic + 14 tRNA(Asn), cytoplasmic + 17 tRNA(Gln), cytoplasmic + 21 tRNA(Gly), cytoplasmic + 25 tRNA(Lys), cytoplasmic + 12 tRNA(Phe), cytoplasmic + 10 tRNA(Pro), cytoplasmic + 30 tRNA(Ser), cytoplasmic + 22 tRNA(Thr), cytoplasmic + 19 tRNA(Asp), cytoplasmic + KLMA 10157 peptide + 7 s_1583 + 24 s_1591  (cytoplasm)

2145. KLMA_10157 folding into c
   KLMA 10157 peptide → KLMA 10157 folding  (cytoplasm)

2146. r_0058_fwd_complex_formation
   KLMA 10157 folding → r 0058 fwd complex  (cytoplasm)

2147. r_0058_rvs_complex_formation
   KLMA 10157 folding → r 0058 rvs complex  (cytoplasm)

2148. r_0069_complex_formation
   KLMA 10157 folding → r 0069 complex  (cytoplasm)

2149. KLMA_10157 Misfolding
   KLMA 10157 folding → KLMA 10157 misfolding  (cytoplasm)

2150. KLMA_10157 Misfolding
   KLMA 10157 misfolding → KLMA 10157 subunit  (cytoplasm)

2151. r_KLMA_10157_subunit_degradation
   435 ATP + 435 H2O + KLMA 10157 subunit → 435 H+ + 435 ADP + 435 phosphate + 21 L-glycine + 30 L-serine + 24 L-glutamate + 17 L-glutamine + 19 L-aspartate + 19 L-alanine + 14 L-asparagine + 7 L-arginine + 22 L-threonine + 3 L-cysteine + 2 L-tryptophan + 5 L-methionine + 22 L-leucine + 34 L-valine + 27 L-isoleucine + 25 L-lysine + 10 L-proline + 13 L-histidine + 12 L-phenylalanine + 10 L-tyrosine  (cytoplasm)

2152. L-Serine hydro-lyase (adding homocysteine)
   L-serine + selenohomocysteine → H2O + L-selenocystathionine  (cytoplasm)
   Genes: KLMA_20288

2153. Selenocystathionine L-homocysteine-lyase (deaminating)
   H2O + L-selenocystathionine → pyruvate + ammonium + selenohomocysteine  (cytoplasm)
   Genes: KLMA_30325

2154. 5-methyltetrahydropteroyltri-L-glutamate:L-selenohomocysteine Se-methyltransferase
   5-methyltetrahydropteroyltri-L-glutamic acid + selenohomocysteine → tetrahydropteroyltri-L-glutamic acid + L-selenomethionine  (cytoplasm)
   Genes: KLMA_80348

2155. Selenomethionine methanethiol-lyase (deaminating)
   H2O + L-selenomethionine → ammonium + 2-oxobutanoate + methaneselenol  (cytoplasm)
   Genes: KLMA_20354

2156. Selenomethionine methanethiol-lyase (deaminating)
   H2O + L-selenomethionine → ammonium + 2-oxobutanoate + methaneselenol  (cytoplasm)
   Genes: KLMA_80406

2157. L-tyrosine:2-oxoglutarate aminotransferase
   2-oxoglutarate + L-tyrosine → L-glutamate + 3-(4-hydroxyphenyl)pyruvate  (cytoplasm)
   Genes: KLMA_20259

2158. L-tyrosine:2-oxoglutarate aminotransferase
   2-oxoglutarate + L-tyrosine → L-glutamate + 3-(4-hydroxyphenyl)pyruvate  (cytoplasm)
   Genes: KLMA_50151

2159. L-Tyrosine:tRNA(Tyr) ligase (AMP-forming)
   ATP + L-tyrosine + tRNA(Tyr), cytoplasmic → AMP + diphosphate + Tyr-tRNA(Tyr)  (cytoplasm)
   Genes: KLMA_30211

2160. r_KLMA_10159_peptide_translation
   709 ATP + 1418 H2O + 709 GTP + 34 Val-tRNA(Val) + 24 Ile-tRNA(Ile) + 36 Leu-tRNA(Leu) + 8 Trp-tRNA(Trp) + 9 Met-tRNA(Met) + 5 Cys-tRNA(Cys) + 9 His-tRNA(His) + 22 Tyr-tRNA(Tyr) + 24 Ala-tRNA(Ala) + 13 Asn-tRNA(Asn) + 11 Gln-tRNA(Gln) + 20 Gly-tRNA(Gly) + 22 Lys-tRNA(Lys) + 25 Phe-tRNA(Phe) + 16 Pro-tRNA(Pro) + 17 Ser-tRNA(Ser) + 28 Thr-tRNA(Thr) + 8 Asp-tRNA(Asp) + 12 s_0428 + 11 s_0748 → 1418 H+ + 709 ADP + 1418 phosphate + 709 GDP + 34 tRNA(Val), cytoplasmic + 24 tRNA(Ile), cytoplasmic + 36 tRNA(Leu), cytoplasmic + 8 tRNA(Trp), cytoplasmic + 9 tRNA(Met), cytoplasmic + 5 tRNA(Cys), cytoplasmic + 9 tRNA(His), cytoplasmic + 22 tRNA(Tyr), cytoplasmic + 24 tRNA(Ala), cytoplasmic + 13 tRNA(Asn), cytoplasmic + 11 tRNA(Gln), cytoplasmic + 20 tRNA(Gly), cytoplasmic + 22 tRNA(Lys), cytoplasmic + 25 tRNA(Phe), cytoplasmic + 16 tRNA(Pro), cytoplasmic + 17 tRNA(Ser), cytoplasmic + 28 tRNA(Thr), cytoplasmic + 8 tRNA(Asp), cytoplasmic + KLMA 10159 peptide + 12 s_1583 + 11 s_1591  (cytoplasm)

2161. KLMA_10159_Post_translation_PSTA_sec_RAC_complex
   KLMA 10159 peptide → KLMA 10159 translocate 1  (cytoplasm)

2162. KLMA_10159_Post_translation_PSTA_sec_Ssa1_Ydj1_Snl1_complex
   ATP + H2O + KLMA 10159 translocate 1 → H+ + ADP + phosphate + KLMA 10159 translocate 2  (cytoplasm)

2163. KLMA_10159_Post_translation_PSTA_sec_SEC61SEC63C_complex
   KLMA 10159 translocate 2 → KLMA 10159 translocate 3  (cytoplasm)

2164. L-Valine:tRNAVal ligase (AMP-forming)
   ATP + L-valine + tRNA(Val), cytoplasmic → AMP + diphosphate + Val-tRNA(Val)  (cytoplasm)
   Genes: KLMA_50431

2165. r_KLMA_10163_peptide_translation
   657 ATP + 1314 H2O + 657 GTP + 16 Val-tRNA(Val) + 29 Ile-tRNA(Ile) + 29 Leu-tRNA(Leu) + 7 Trp-tRNA(Trp) + 9 Met-tRNA(Met) + 3 Cys-tRNA(Cys) + 12 His-tRNA(His) + 10 Tyr-tRNA(Tyr) + 16 Ala-tRNA(Ala) + 18 Asn-tRNA(Asn) + 12 Gln-tRNA(Gln) + 15 Gly-tRNA(Gly) + 29 Lys-tRNA(Lys) + 15 Phe-tRNA(Phe) + 15 Pro-tRNA(Pro) + 26 Ser-tRNA(Ser) + 17 Thr-tRNA(Thr) + 18 Asp-tRNA(Asp) + 10 s_0428 + 22 s_0748 → 1314 H+ + 657 ADP + 1314 phosphate + 657 GDP + 16 tRNA(Val), cytoplasmic + 29 tRNA(Ile), cytoplasmic + 29 tRNA(Leu), cytoplasmic + 7 tRNA(Trp), cytoplasmic + 9 tRNA(Met), cytoplasmic + 3 tRNA(Cys), cytoplasmic + 12 tRNA(His), cytoplasmic + 10 tRNA(Tyr), cytoplasmic + 16 tRNA(Ala), cytoplasmic + 18 tRNA(Asn), cytoplasmic + 12 tRNA(Gln), cytoplasmic + 15 tRNA(Gly), cytoplasmic + 29 tRNA(Lys), cytoplasmic + 15 tRNA(Phe), cytoplasmic + 15 tRNA(Pro), cytoplasmic + 26 tRNA(Ser), cytoplasmic + 17 tRNA(Thr), cytoplasmic + 18 tRNA(Asp), cytoplasmic + KLMA 10163 peptide + 10 s_1583 + 22 s_1591  (cytoplasm)

2166. r_KLMA_10169_peptide_translation
   615 ATP + 1230 H2O + 615 GTP + 24 Val-tRNA(Val) + 30 Ile-tRNA(Ile) + 38 Leu-tRNA(Leu) + 5 Trp-tRNA(Trp) + 8 Met-tRNA(Met) + 4 Cys-tRNA(Cys) + 7 His-tRNA(His) + 13 Tyr-tRNA(Tyr) + 14 Ala-tRNA(Ala) + 16 Asn-tRNA(Asn) + 13 Gln-tRNA(Gln) + 17 Gly-tRNA(Gly) + 8 Lys-tRNA(Lys) + 21 Phe-tRNA(Phe) + 14 Pro-tRNA(Pro) + 33 Ser-tRNA(Ser) + 11 Thr-tRNA(Thr) + 12 Asp-tRNA(Asp) + 9 s_0428 + 10 s_0748 → 1230 H+ + 615 ADP + 1230 phosphate + 615 GDP + 24 tRNA(Val), cytoplasmic + 30 tRNA(Ile), cytoplasmic + 38 tRNA(Leu), cytoplasmic + 5 tRNA(Trp), cytoplasmic + 8 tRNA(Met), cytoplasmic + 4 tRNA(Cys), cytoplasmic + 7 tRNA(His), cytoplasmic + 13 tRNA(Tyr), cytoplasmic + 14 tRNA(Ala), cytoplasmic + 16 tRNA(Asn), cytoplasmic + 13 tRNA(Gln), cytoplasmic + 17 tRNA(Gly), cytoplasmic + 8 tRNA(Lys), cytoplasmic + 21 tRNA(Phe), cytoplasmic + 14 tRNA(Pro), cytoplasmic + 33 tRNA(Ser), cytoplasmic + 11 tRNA(Thr), cytoplasmic + 12 tRNA(Asp), cytoplasmic + KLMA 10169 peptide + 9 s_1583 + 10 s_1591  (cytoplasm)

2167. KLMA_10169 signal peptide recognition
   KLMA 10169 peptide → KLMA 10169 translocate 1  (cytoplasm)

2168. KLMA_10169 signal peptide recognition
   KLMA 10169 translocate 1 → KLMA 10169 translocate 2  (cytoplasm)

2169. Biding of KLMA_10169-SRPC-SRC to the translocator SEC61C SRCPC and SRC dissociation
   2 H2O + 2 GTP + KLMA 10169 translocate 2 → H+ + 2 phosphate + 2 GDP + KLMA 10169 translocate 3  (cytoplasm)

2170. Biding of KLMA_10169-SRPC-SRC to the translocator SEC61C alternative SRCPC and SRC dissociation
   2 H2O + 2 GTP + KLMA 10169 translocate 2 → H+ + 2 phosphate + 2 GDP + KLMA 10169 translocate 3  (cytoplasm)

2171. r_KLMA_10176_peptide_translation
   989 ATP + 1978 H2O + 989 GTP + 30 Val-tRNA(Val) + 40 Ile-tRNA(Ile) + 39 Leu-tRNA(Leu) + 2 Trp-tRNA(Trp) + 11 Met-tRNA(Met) + 6 Cys-tRNA(Cys) + 15 His-tRNA(His) + 12 Tyr-tRNA(Tyr) + 35 Ala-tRNA(Ala) + 19 Asn-tRNA(Asn) + 34 Gln-tRNA(Gln) + 29 Gly-tRNA(Gly) + 34 Lys-tRNA(Lys) + 13 Phe-tRNA(Phe) + 29 Pro-tRNA(Pro) + 43 Ser-tRNA(Ser) + 25 Thr-tRNA(Thr) + 31 Asp-tRNA(Asp) + 19 s_0428 + 28 s_0748 → 1978 H+ + 989 ADP + 1978 phosphate + 989 GDP + 30 tRNA(Val), cytoplasmic + 40 tRNA(Ile), cytoplasmic + 39 tRNA(Leu), cytoplasmic + 2 tRNA(Trp), cytoplasmic + 11 tRNA(Met), cytoplasmic + 6 tRNA(Cys), cytoplasmic + 15 tRNA(His), cytoplasmic + 12 tRNA(Tyr), cytoplasmic + 35 tRNA(Ala), cytoplasmic + 19 tRNA(Asn), cytoplasmic + 34 tRNA(Gln), cytoplasmic + 29 tRNA(Gly), cytoplasmic + 34 tRNA(Lys), cytoplasmic + 13 tRNA(Phe), cytoplasmic + 29 tRNA(Pro), cytoplasmic + 43 tRNA(Ser), cytoplasmic + 25 tRNA(Thr), cytoplasmic + 31 tRNA(Asp), cytoplasmic + KLMA 10176 peptide + 19 s_1583 + 28 s_1591  (cytoplasm)

2172. KLMA_10176 folding into c
   KLMA 10176 peptide → KLMA 10176 folding  (cytoplasm)

2173. r_0057_4_complex_formation
   KLMA 10176 folding → r 0057 4 complex  (cytoplasm)

2174. KLMA_10176 Misfolding
   KLMA 10176 folding → KLMA 10176 misfolding  (cytoplasm)

2175. KLMA_10176 Misfolding
   KLMA 10176 misfolding → KLMA 10176 subunit  (cytoplasm)

2176. r_KLMA_10176_subunit_degradation
   640 ATP + 640 H2O + KLMA 10176 subunit → 640 H+ + 640 ADP + 640 phosphate + 29 L-glycine + 43 L-serine + 28 L-glutamate + 34 L-glutamine + 31 L-aspartate + 35 L-alanine + 19 L-asparagine + 19 L-arginine + 25 L-threonine + 6 L-cysteine + 2 L-tryptophan + 11 L-methionine + 39 L-leucine + 30 L-valine + 40 L-isoleucine + 34 L-lysine + 29 L-proline + 15 L-histidine + 13 L-phenylalanine + 12 L-tyrosine  (cytoplasm)

2177. r_KLMA_10179_peptide_translation
   779 ATP + 1558 H2O + 779 GTP + 31 Val-tRNA(Val) + 30 Ile-tRNA(Ile) + 31 Leu-tRNA(Leu) + 5 Trp-tRNA(Trp) + 8 Met-tRNA(Met) + 9 Cys-tRNA(Cys) + 9 His-tRNA(His) + 10 Tyr-tRNA(Tyr) + 35 Ala-tRNA(Ala) + 21 Asn-tRNA(Asn) + 11 Gln-tRNA(Gln) + 30 Gly-tRNA(Gly) + 31 Lys-tRNA(Lys) + 14 Phe-tRNA(Phe) + 16 Pro-tRNA(Pro) + 21 Ser-tRNA(Ser) + 19 Thr-tRNA(Thr) + 17 Asp-tRNA(Asp) + 11 s_0428 + 30 s_0748 → 1558 H+ + 779 ADP + 1558 phosphate + 779 GDP + 31 tRNA(Val), cytoplasmic + 30 tRNA(Ile), cytoplasmic + 31 tRNA(Leu), cytoplasmic + 5 tRNA(Trp), cytoplasmic + 8 tRNA(Met), cytoplasmic + 9 tRNA(Cys), cytoplasmic + 9 tRNA(His), cytoplasmic + 10 tRNA(Tyr), cytoplasmic + 35 tRNA(Ala), cytoplasmic + 21 tRNA(Asn), cytoplasmic + 11 tRNA(Gln), cytoplasmic + 30 tRNA(Gly), cytoplasmic + 31 tRNA(Lys), cytoplasmic + 14 tRNA(Phe), cytoplasmic + 16 tRNA(Pro), cytoplasmic + 21 tRNA(Ser), cytoplasmic + 19 tRNA(Thr), cytoplasmic + 17 tRNA(Asp), cytoplasmic + KLMA 10179 peptide + 11 s_1583 + 30 s_1591  (cytoplasm)

2178. KLMA_10179 folding into c
   KLMA 10179 peptide → KLMA 10179 folding  (cytoplasm)

2179. r_0355_complex_formation
   KLMA 10179 folding → r 0355 complex  (cytoplasm)

2180. KLMA_10179 Misfolding
   KLMA 10179 folding → KLMA 10179 misfolding  (cytoplasm)

2181. KLMA_10179 Misfolding
   KLMA 10179 misfolding → KLMA 10179 subunit  (cytoplasm)

2182. r_KLMA_10179_subunit_degradation
   504 ATP + 504 H2O + KLMA 10179 subunit → 504 H+ + 504 ADP + 504 phosphate + 30 L-glycine + 21 L-serine + 30 L-glutamate + 11 L-glutamine + 17 L-aspartate + 35 L-alanine + 21 L-asparagine + 11 L-arginine + 19 L-threonine + 9 L-cysteine + 5 L-tryptophan + 8 L-methionine + 31 L-leucine + 31 L-valine + 30 L-isoleucine + 31 L-lysine + 16 L-proline + 9 L-histidine + 14 L-phenylalanine + 10 L-tyrosine  (cytoplasm)

2183. r_KLMA_10180_peptide_translation
   843 ATP + 1686 H2O + 843 GTP + 34 Val-tRNA(Val) + 21 Ile-tRNA(Ile) + 41 Leu-tRNA(Leu) + 4 Trp-tRNA(Trp) + 7 Met-tRNA(Met) + 6 Cys-tRNA(Cys) + 4 His-tRNA(His) + 18 Tyr-tRNA(Tyr) + 38 Ala-tRNA(Ala) + 15 Asn-tRNA(Asn) + 17 Gln-tRNA(Gln) + 28 Gly-tRNA(Gly) + 28 Lys-tRNA(Lys) + 17 Phe-tRNA(Phe) + 20 Pro-tRNA(Pro) + 20 Ser-tRNA(Ser) + 26 Thr-tRNA(Thr) + 29 Asp-tRNA(Asp) + 19 s_0428 + 29 s_0748 → 1686 H+ + 843 ADP + 1686 phosphate + 843 GDP + 34 tRNA(Val), cytoplasmic + 21 tRNA(Ile), cytoplasmic + 41 tRNA(Leu), cytoplasmic + 4 tRNA(Trp), cytoplasmic + 7 tRNA(Met), cytoplasmic + 6 tRNA(Cys), cytoplasmic + 4 tRNA(His), cytoplasmic + 18 tRNA(Tyr), cytoplasmic + 38 tRNA(Ala), cytoplasmic + 15 tRNA(Asn), cytoplasmic + 17 tRNA(Gln), cytoplasmic + 28 tRNA(Gly), cytoplasmic + 28 tRNA(Lys), cytoplasmic + 17 tRNA(Phe), cytoplasmic + 20 tRNA(Pro), cytoplasmic + 20 tRNA(Ser), cytoplasmic + 26 tRNA(Thr), cytoplasmic + 29 tRNA(Asp), cytoplasmic + KLMA 10180 peptide + 19 s_1583 + 29 s_1591  (cytoplasm)

2184. KLMA_10180 folding into c
   KLMA 10180 peptide → KLMA 10180 folding  (cytoplasm)

2185. r_0606_complex_formation
   KLMA 10180 folding → r 0606 complex  (cytoplasm)

2186. KLMA_10180 Misfolding
   KLMA 10180 folding → KLMA 10180 misfolding  (cytoplasm)

2187. KLMA_10180 Misfolding
   KLMA 10180 misfolding → KLMA 10180 subunit  (cytoplasm)

2188. r_KLMA_10180_subunit_degradation
   546 ATP + 546 H2O + KLMA 10180 subunit → 546 H+ + 546 ADP + 546 phosphate + 28 L-glycine + 20 L-serine + 29 L-glutamate + 17 L-glutamine + 29 L-aspartate + 38 L-alanine + 15 L-asparagine + 19 L-arginine + 26 L-threonine + 6 L-cysteine + 4 L-tryptophan + 7 L-methionine + 41 L-leucine + 34 L-valine + 21 L-isoleucine + 28 L-lysine + 20 L-proline + 4 L-histidine + 17 L-phenylalanine + 18 L-tyrosine  (cytoplasm)

2189. r_KLMA_10182_peptide_translation
   577 ATP + 1154 H2O + 577 GTP + 21 Val-tRNA(Val) + 14 Ile-tRNA(Ile) + 29 Leu-tRNA(Leu) + 3 Trp-tRNA(Trp) + 7 Met-tRNA(Met) + Cys-tRNA(Cys) + 10 His-tRNA(His) + 12 Tyr-tRNA(Tyr) + 8 Ala-tRNA(Ala) + 14 Asn-tRNA(Asn) + 11 Gln-tRNA(Gln) + 22 Gly-tRNA(Gly) + 27 Lys-tRNA(Lys) + 10 Phe-tRNA(Phe) + 14 Pro-tRNA(Pro) + 15 Ser-tRNA(Ser) + 7 Thr-tRNA(Thr) + 17 Asp-tRNA(Asp) + 14 s_0428 + 32 s_0748 → 1154 H+ + 577 ADP + 1154 phosphate + 577 GDP + 21 tRNA(Val), cytoplasmic + 14 tRNA(Ile), cytoplasmic + 29 tRNA(Leu), cytoplasmic + 3 tRNA(Trp), cytoplasmic + 7 tRNA(Met), cytoplasmic + tRNA(Cys), cytoplasmic + 10 tRNA(His), cytoplasmic + 12 tRNA(Tyr), cytoplasmic + 8 tRNA(Ala), cytoplasmic + 14 tRNA(Asn), cytoplasmic + 11 tRNA(Gln), cytoplasmic + 22 tRNA(Gly), cytoplasmic + 27 tRNA(Lys), cytoplasmic + 10 tRNA(Phe), cytoplasmic + 14 tRNA(Pro), cytoplasmic + 15 tRNA(Ser), cytoplasmic + 7 tRNA(Thr), cytoplasmic + 17 tRNA(Asp), cytoplasmic + KLMA 10182 peptide + 14 s_1583 + 32 s_1591  (cytoplasm)

2190. KLMA_10182 folding into c
   KLMA 10182 peptide → KLMA 10182 folding  (cytoplasm)

2191. r_0024_3_fwd_complex_formation
   KLMA 10182 folding → r 0024 3 fwd complex  (cytoplasm)

2192. r_0024_3_rvs_complex_formation
   KLMA 10182 folding → r 0024 3 rvs complex  (cytoplasm)

2193. KLMA_10182 Misfolding
   KLMA 10182 folding → KLMA 10182 misfolding  (cytoplasm)

2194. KLMA_10182 Misfolding
   KLMA 10182 misfolding → KLMA 10182 subunit  (cytoplasm)

2195. r_KLMA_10182_subunit_degradation
   373 ATP + 373 H2O + KLMA 10182 subunit → 373 H+ + 373 ADP + 373 phosphate + 22 L-glycine + 15 L-serine + 32 L-glutamate + 11 L-glutamine + 17 L-aspartate + 8 L-alanine + 14 L-asparagine + 14 L-arginine + 7 L-threonine + L-cysteine + 3 L-tryptophan + 7 L-methionine + 29 L-leucine + 21 L-valine + 14 L-isoleucine + 27 L-lysine + 14 L-proline + 10 L-histidine + 10 L-phenylalanine + 12 L-tyrosine  (cytoplasm)

2196. r_KLMA_10186_peptide_translation
   1399 ATP + 2798 H2O + 1399 GTP + 41 Val-tRNA(Val) + 38 Ile-tRNA(Ile) + 60 Leu-tRNA(Leu) + 10 Trp-tRNA(Trp) + 21 Met-tRNA(Met) + 13 Cys-tRNA(Cys) + 13 His-tRNA(His) + 25 Tyr-tRNA(Tyr) + 31 Ala-tRNA(Ala) + 38 Asn-tRNA(Asn) + 38 Gln-tRNA(Gln) + 29 Gly-tRNA(Gly) + 36 Lys-tRNA(Lys) + 38 Phe-tRNA(Phe) + 33 Pro-tRNA(Pro) + 61 Ser-tRNA(Ser) + 49 Thr-tRNA(Thr) + 45 Asp-tRNA(Asp) + 39 s_0428 + 41 s_0748 → 2798 H+ + 1399 ADP + 2798 phosphate + 1399 GDP + 41 tRNA(Val), cytoplasmic + 38 tRNA(Ile), cytoplasmic + 60 tRNA(Leu), cytoplasmic + 10 tRNA(Trp), cytoplasmic + 21 tRNA(Met), cytoplasmic + 13 tRNA(Cys), cytoplasmic + 13 tRNA(His), cytoplasmic + 25 tRNA(Tyr), cytoplasmic + 31 tRNA(Ala), cytoplasmic + 38 tRNA(Asn), cytoplasmic + 38 tRNA(Gln), cytoplasmic + 29 tRNA(Gly), cytoplasmic + 36 tRNA(Lys), cytoplasmic + 38 tRNA(Phe), cytoplasmic + 33 tRNA(Pro), cytoplasmic + 61 tRNA(Ser), cytoplasmic + 49 tRNA(Thr), cytoplasmic + 45 tRNA(Asp), cytoplasmic + KLMA 10186 peptide + 39 s_1583 + 41 s_1591  (cytoplasm)

2197. KLMA_10186 folding into c
   KLMA 10186 peptide → KLMA 10186 folding  (cytoplasm)

2198. r_1138_2_complex_formation
   KLMA 10186 folding → r 1138 2 complex  (cytoplasm)

2199. r_1139_2_complex_formation
   KLMA 10186 folding → r 1139 2 complex  (cytoplasm)

2200. KLMA_10186 Misfolding
   KLMA 10186 folding → KLMA 10186 misfolding  (cytoplasm)

2201. KLMA_10186 Misfolding
   KLMA 10186 misfolding → KLMA 10186 subunit  (cytoplasm)

2202. r_KLMA_10186_subunit_degradation
   907 ATP + 907 H2O + KLMA 10186 subunit → 907 H+ + 907 ADP + 907 phosphate + 29 L-glycine + 61 L-serine + 41 L-glutamate + 38 L-glutamine + 45 L-aspartate + 31 L-alanine + 38 L-asparagine + 39 L-arginine + 49 L-threonine + 13 L-cysteine + 10 L-tryptophan + 21 L-methionine + 60 L-leucine + 41 L-valine + 38 L-isoleucine + 36 L-lysine + 33 L-proline + 13 L-histidine + 38 L-phenylalanine + 25 L-tyrosine  (cytoplasm)

2203. r_KLMA_10189_peptide_translation
   613 ATP + 1226 H2O + 613 GTP + 17 Val-tRNA(Val) + 23 Ile-tRNA(Ile) + 30 Leu-tRNA(Leu) + 5 Trp-tRNA(Trp) + 4 Met-tRNA(Met) + 2 Cys-tRNA(Cys) + 4 His-tRNA(His) + 9 Tyr-tRNA(Tyr) + 16 Ala-tRNA(Ala) + 10 Asn-tRNA(Asn) + 15 Gln-tRNA(Gln) + 20 Gly-tRNA(Gly) + 28 Lys-tRNA(Lys) + 14 Phe-tRNA(Phe) + 13 Pro-tRNA(Pro) + 18 Ser-tRNA(Ser) + 18 Thr-tRNA(Thr) + 19 Asp-tRNA(Asp) + 12 s_0428 + 29 s_0748 → 1226 H+ + 613 ADP + 1226 phosphate + 613 GDP + 17 tRNA(Val), cytoplasmic + 23 tRNA(Ile), cytoplasmic + 30 tRNA(Leu), cytoplasmic + 5 tRNA(Trp), cytoplasmic + 4 tRNA(Met), cytoplasmic + 2 tRNA(Cys), cytoplasmic + 4 tRNA(His), cytoplasmic + 9 tRNA(Tyr), cytoplasmic + 16 tRNA(Ala), cytoplasmic + 10 tRNA(Asn), cytoplasmic + 15 tRNA(Gln), cytoplasmic + 20 tRNA(Gly), cytoplasmic + 28 tRNA(Lys), cytoplasmic + 14 tRNA(Phe), cytoplasmic + 13 tRNA(Pro), cytoplasmic + 18 tRNA(Ser), cytoplasmic + 18 tRNA(Thr), cytoplasmic + 19 tRNA(Asp), cytoplasmic + KLMA 10189 peptide + 12 s_1583 + 29 s_1591  (cytoplasm)

2204. KLMA_10189 folding into c
   KLMA 10189 peptide → KLMA 10189 folding  (cytoplasm)

2205. r_0513_complex_formation
   KLMA 10189 folding → r 0513 complex  (cytoplasm)

2206. KLMA_10189 Misfolding
   KLMA 10189 folding → KLMA 10189 misfolding  (cytoplasm)

2207. KLMA_10189 Misfolding
   KLMA 10189 misfolding → KLMA 10189 subunit  (cytoplasm)

2208. r_KLMA_10189_subunit_degradation
   396 ATP + 396 H2O + KLMA 10189 subunit → 396 H+ + 396 ADP + 396 phosphate + 20 L-glycine + 18 L-serine + 29 L-glutamate + 15 L-glutamine + 19 L-aspartate + 16 L-alanine + 10 L-asparagine + 12 L-arginine + 18 L-threonine + 2 L-cysteine + 5 L-tryptophan + 4 L-methionine + 30 L-leucine + 17 L-valine + 23 L-isoleucine + 28 L-lysine + 13 L-proline + 4 L-histidine + 14 L-phenylalanine + 9 L-tyrosine  (cytoplasm)

2209. r_KLMA_10192_peptide_translation
   1067 ATP + 2134 H2O + 1067 GTP + 36 Val-tRNA(Val) + 38 Ile-tRNA(Ile) + 51 Leu-tRNA(Leu) + 7 Trp-tRNA(Trp) + 12 Met-tRNA(Met) + 9 Cys-tRNA(Cys) + 19 His-tRNA(His) + 20 Tyr-tRNA(Tyr) + 42 Ala-tRNA(Ala) + 25 Asn-tRNA(Asn) + 13 Gln-tRNA(Gln) + 43 Gly-tRNA(Gly) + 33 Lys-tRNA(Lys) + 18 Phe-tRNA(Phe) + 28 Pro-tRNA(Pro) + 33 Ser-tRNA(Ser) + 26 Thr-tRNA(Thr) + 31 Asp-tRNA(Asp) + 14 s_0428 + 35 s_0748 → 2134 H+ + 1067 ADP + 2134 phosphate + 1067 GDP + 36 tRNA(Val), cytoplasmic + 38 tRNA(Ile), cytoplasmic + 51 tRNA(Leu), cytoplasmic + 7 tRNA(Trp), cytoplasmic + 12 tRNA(Met), cytoplasmic + 9 tRNA(Cys), cytoplasmic + 19 tRNA(His), cytoplasmic + 20 tRNA(Tyr), cytoplasmic + 42 tRNA(Ala), cytoplasmic + 25 tRNA(Asn), cytoplasmic + 13 tRNA(Gln), cytoplasmic + 43 tRNA(Gly), cytoplasmic + 33 tRNA(Lys), cytoplasmic + 18 tRNA(Phe), cytoplasmic + 28 tRNA(Pro), cytoplasmic + 33 tRNA(Ser), cytoplasmic + 26 tRNA(Thr), cytoplasmic + 31 tRNA(Asp), cytoplasmic + KLMA 10192 peptide + 14 s_1583 + 35 s_1591  (cytoplasm)

2210. KLMA_10192 folding into c
   KLMA 10192 peptide → KLMA 10192 folding  (cytoplasm)

2211. r_0497_fwd_complex_formation
   KLMA 10192 folding → r 0497 fwd complex  (cytoplasm)

2212. r_0497_rvs_complex_formation
   KLMA 10192 folding → r 0497 rvs complex  (cytoplasm)

2213. KLMA_10192 Misfolding
   KLMA 10192 folding → KLMA 10192 misfolding  (cytoplasm)

2214. KLMA_10192 Misfolding
   KLMA 10192 misfolding → KLMA 10192 subunit  (cytoplasm)

2215. r_KLMA_10192_subunit_degradation
   691 ATP + 691 H2O + KLMA 10192 subunit → 691 H+ + 691 ADP + 691 phosphate + 43 L-glycine + 33 L-serine + 35 L-glutamate + 13 L-glutamine + 31 L-aspartate + 42 L-alanine + 25 L-asparagine + 14 L-arginine + 26 L-threonine + 9 L-cysteine + 7 L-tryptophan + 12 L-methionine + 51 L-leucine + 36 L-valine + 38 L-isoleucine + 33 L-lysine + 28 L-proline + 19 L-histidine + 18 L-phenylalanine + 20 L-tyrosine  (cytoplasm)

2216. r_KLMA_10196_peptide_translation
   691 ATP + 1382 H2O + 691 GTP + 22 Val-tRNA(Val) + 21 Ile-tRNA(Ile) + 42 Leu-tRNA(Leu) + 7 Trp-tRNA(Trp) + 7 Met-tRNA(Met) + 9 His-tRNA(His) + 19 Tyr-tRNA(Tyr) + 19 Ala-tRNA(Ala) + 20 Asn-tRNA(Asn) + 10 Gln-tRNA(Gln) + 13 Gly-tRNA(Gly) + 32 Lys-tRNA(Lys) + 28 Phe-tRNA(Phe) + 10 Pro-tRNA(Pro) + 23 Ser-tRNA(Ser) + 21 Thr-tRNA(Thr) + 12 Asp-tRNA(Asp) + 15 s_0428 + 15 s_0748 → 1382 H+ + 691 ADP + 1382 phosphate + 691 GDP + 22 tRNA(Val), cytoplasmic + 21 tRNA(Ile), cytoplasmic + 42 tRNA(Leu), cytoplasmic + 7 tRNA(Trp), cytoplasmic + 7 tRNA(Met), cytoplasmic + 9 tRNA(His), cytoplasmic + 19 tRNA(Tyr), cytoplasmic + 19 tRNA(Ala), cytoplasmic + 20 tRNA(Asn), cytoplasmic + 10 tRNA(Gln), cytoplasmic + 13 tRNA(Gly), cytoplasmic + 32 tRNA(Lys), cytoplasmic + 28 tRNA(Phe), cytoplasmic + 10 tRNA(Pro), cytoplasmic + 23 tRNA(Ser), cytoplasmic + 21 tRNA(Thr), cytoplasmic + 12 tRNA(Asp), cytoplasmic + KLMA 10196 peptide + 15 s_1583 + 15 s_1591  (cytoplasm)

2217. KLMA_10196_Post_translation_PSTA_sec_RAC_complex
   KLMA 10196 peptide → KLMA 10196 translocate 1  (cytoplasm)

2218. KLMA_10196_Post_translation_PSTA_sec_Ssa1_Ydj1_Snl1_complex
   ATP + H2O + KLMA 10196 translocate 1 → H+ + ADP + phosphate + KLMA 10196 translocate 2  (cytoplasm)

2219. KLMA_10196_Post_translation_PSTA_sec_SEC61SEC63C_complex
   KLMA 10196 translocate 2 → KLMA 10196 translocate 3  (cytoplasm)

2220. r_KLMA_10216_peptide_translation
   1115 ATP + 2230 H2O + 1115 GTP + 25 Val-tRNA(Val) + 21 Ile-tRNA(Ile) + 34 Leu-tRNA(Leu) + 8 Trp-tRNA(Trp) + 6 Met-tRNA(Met) + 12 Cys-tRNA(Cys) + 2 His-tRNA(His) + 16 Tyr-tRNA(Tyr) + 49 Ala-tRNA(Ala) + 26 Asn-tRNA(Asn) + 27 Gln-tRNA(Gln) + 33 Gly-tRNA(Gly) + 28 Lys-tRNA(Lys) + 29 Phe-tRNA(Phe) + 23 Pro-tRNA(Pro) + 84 Ser-tRNA(Ser) + 77 Thr-tRNA(Thr) + 36 Asp-tRNA(Asp) + 4 s_0428 + 17 s_0748 → 2230 H+ + 1115 ADP + 2230 phosphate + 1115 GDP + 25 tRNA(Val), cytoplasmic + 21 tRNA(Ile), cytoplasmic + 34 tRNA(Leu), cytoplasmic + 8 tRNA(Trp), cytoplasmic + 6 tRNA(Met), cytoplasmic + 12 tRNA(Cys), cytoplasmic + 2 tRNA(His), cytoplasmic + 16 tRNA(Tyr), cytoplasmic + 49 tRNA(Ala), cytoplasmic + 26 tRNA(Asn), cytoplasmic + 27 tRNA(Gln), cytoplasmic + 33 tRNA(Gly), cytoplasmic + 28 tRNA(Lys), cytoplasmic + 29 tRNA(Phe), cytoplasmic + 23 tRNA(Pro), cytoplasmic + 84 tRNA(Ser), cytoplasmic + 77 tRNA(Thr), cytoplasmic + 36 tRNA(Asp), cytoplasmic + KLMA 10216 peptide + 4 s_1583 + 17 s_1591  (cytoplasm)

2221. KLMA_10216 signal peptide recognition
   KLMA 10216 peptide → KLMA 10216 translocate 1  (cytoplasm)

2222. KLMA_10216 signal peptide recognition
   KLMA 10216 translocate 1 → KLMA 10216 translocate 2  (cytoplasm)

2223. Biding of KLMA_10216-SRPC-SRC to the translocator SEC61C SRCPC and SRC dissociation
   2 H2O + 2 GTP + KLMA 10216 translocate 2 → H+ + 2 phosphate + 2 GDP + KLMA 10216 translocate 3  (cytoplasm)

2224. Biding of KLMA_10216-SRPC-SRC to the translocator SEC61C alternative SRCPC and SRC dissociation
   2 H2O + 2 GTP + KLMA 10216 translocate 2 → H+ + 2 phosphate + 2 GDP + KLMA 10216 translocate 3  (cytoplasm)

2225. r_KLMA_10220_peptide_translation
   787 ATP + 1574 H2O + 787 GTP + 29 Val-tRNA(Val) + 22 Ile-tRNA(Ile) + 41 Leu-tRNA(Leu) + 3 Trp-tRNA(Trp) + 6 Met-tRNA(Met) + 2 Cys-tRNA(Cys) + 8 His-tRNA(His) + 14 Tyr-tRNA(Tyr) + 34 Ala-tRNA(Ala) + 18 Asn-tRNA(Asn) + 14 Gln-tRNA(Gln) + 28 Gly-tRNA(Gly) + 35 Lys-tRNA(Lys) + 16 Phe-tRNA(Phe) + 17 Pro-tRNA(Pro) + 27 Ser-tRNA(Ser) + 23 Thr-tRNA(Thr) + 21 Asp-tRNA(Asp) + 9 s_0428 + 26 s_0748 → 1574 H+ + 787 ADP + 1574 phosphate + 787 GDP + 29 tRNA(Val), cytoplasmic + 22 tRNA(Ile), cytoplasmic + 41 tRNA(Leu), cytoplasmic + 3 tRNA(Trp), cytoplasmic + 6 tRNA(Met), cytoplasmic + 2 tRNA(Cys), cytoplasmic + 8 tRNA(His), cytoplasmic + 14 tRNA(Tyr), cytoplasmic + 34 tRNA(Ala), cytoplasmic + 18 tRNA(Asn), cytoplasmic + 14 tRNA(Gln), cytoplasmic + 28 tRNA(Gly), cytoplasmic + 35 tRNA(Lys), cytoplasmic + 16 tRNA(Phe), cytoplasmic + 17 tRNA(Pro), cytoplasmic + 27 tRNA(Ser), cytoplasmic + 23 tRNA(Thr), cytoplasmic + 21 tRNA(Asp), cytoplasmic + KLMA 10220 peptide + 9 s_1583 + 26 s_1591  (cytoplasm)

2226. KLMA_10220 folding into c
   KLMA 10220 peptide → KLMA 10220 folding  (cytoplasm)

2227. r_0638_complex_formation
   KLMA 10220 folding → r 0638 complex  (cytoplasm)

2228. KLMA_10220 Misfolding
   KLMA 10220 folding → KLMA 10220 misfolding  (cytoplasm)

2229. KLMA_10220 Misfolding
   KLMA 10220 misfolding → KLMA 10220 subunit  (cytoplasm)

2230. r_KLMA_10220_subunit_degradation
   509 ATP + 509 H2O + KLMA 10220 subunit → 509 H+ + 509 ADP + 509 phosphate + 28 L-glycine + 27 L-serine + 26 L-glutamate + 14 L-glutamine + 21 L-aspartate + 34 L-alanine + 18 L-asparagine + 9 L-arginine + 23 L-threonine + 2 L-cysteine + 3 L-tryptophan + 6 L-methionine + 41 L-leucine + 29 L-valine + 22 L-isoleucine + 35 L-lysine + 17 L-proline + 8 L-histidine + 16 L-phenylalanine + 14 L-tyrosine  (cytoplasm)

2231. r_KLMA_10222_peptide_translation
   1087 ATP + 2174 H2O + 1087 GTP + 41 Val-tRNA(Val) + 36 Ile-tRNA(Ile) + 60 Leu-tRNA(Leu) + 3 Trp-tRNA(Trp) + 13 Met-tRNA(Met) + 4 Cys-tRNA(Cys) + 9 His-tRNA(His) + 19 Tyr-tRNA(Tyr) + 35 Ala-tRNA(Ala) + 17 Asn-tRNA(Asn) + 27 Gln-tRNA(Gln) + 35 Gly-tRNA(Gly) + 52 Lys-tRNA(Lys) + 20 Phe-tRNA(Phe) + 23 Pro-tRNA(Pro) + 33 Ser-tRNA(Ser) + 22 Thr-tRNA(Thr) + 39 Asp-tRNA(Asp) + 22 s_0428 + 33 s_0748 → 2174 H+ + 1087 ADP + 2174 phosphate + 1087 GDP + 41 tRNA(Val), cytoplasmic + 36 tRNA(Ile), cytoplasmic + 60 tRNA(Leu), cytoplasmic + 3 tRNA(Trp), cytoplasmic + 13 tRNA(Met), cytoplasmic + 4 tRNA(Cys), cytoplasmic + 9 tRNA(His), cytoplasmic + 19 tRNA(Tyr), cytoplasmic + 35 tRNA(Ala), cytoplasmic + 17 tRNA(Asn), cytoplasmic + 27 tRNA(Gln), cytoplasmic + 35 tRNA(Gly), cytoplasmic + 52 tRNA(Lys), cytoplasmic + 20 tRNA(Phe), cytoplasmic + 23 tRNA(Pro), cytoplasmic + 33 tRNA(Ser), cytoplasmic + 22 tRNA(Thr), cytoplasmic + 39 tRNA(Asp), cytoplasmic + KLMA 10222 peptide + 22 s_1583 + 33 s_1591  (cytoplasm)

2232. r_KLMA_10231_peptide_translation
   1211 ATP + 2422 H2O + 1211 GTP + 42 Val-tRNA(Val) + 41 Ile-tRNA(Ile) + 62 Leu-tRNA(Leu) + 13 Trp-tRNA(Trp) + 17 Met-tRNA(Met) + 3 Cys-tRNA(Cys) + 16 His-tRNA(His) + 22 Tyr-tRNA(Tyr) + 40 Ala-tRNA(Ala) + 28 Asn-tRNA(Asn) + 17 Gln-tRNA(Gln) + 49 Gly-tRNA(Gly) + 32 Lys-tRNA(Lys) + 21 Phe-tRNA(Phe) + 32 Pro-tRNA(Pro) + 52 Ser-tRNA(Ser) + 30 Thr-tRNA(Thr) + 31 Asp-tRNA(Asp) + 21 s_0428 + 36 s_0748 → 2422 H+ + 1211 ADP + 2422 phosphate + 1211 GDP + 42 tRNA(Val), cytoplasmic + 41 tRNA(Ile), cytoplasmic + 62 tRNA(Leu), cytoplasmic + 13 tRNA(Trp), cytoplasmic + 17 tRNA(Met), cytoplasmic + 3 tRNA(Cys), cytoplasmic + 16 tRNA(His), cytoplasmic + 22 tRNA(Tyr), cytoplasmic + 40 tRNA(Ala), cytoplasmic + 28 tRNA(Asn), cytoplasmic + 17 tRNA(Gln), cytoplasmic + 49 tRNA(Gly), cytoplasmic + 32 tRNA(Lys), cytoplasmic + 21 tRNA(Phe), cytoplasmic + 32 tRNA(Pro), cytoplasmic + 52 tRNA(Ser), cytoplasmic + 30 tRNA(Thr), cytoplasmic + 31 tRNA(Asp), cytoplasmic + KLMA 10231 peptide + 21 s_1583 + 36 s_1591  (cytoplasm)

2233. KLMA_10231 signal peptide recognition
   KLMA 10231 peptide → KLMA 10231 translocate 1  (cytoplasm)

2234. KLMA_10231 signal peptide recognition
   KLMA 10231 translocate 1 → KLMA 10231 translocate 2  (cytoplasm)

2235. Biding of KLMA_10231-SRPC-SRC to the translocator SEC61C SRCPC and SRC dissociation
   2 H2O + 2 GTP + KLMA 10231 translocate 2 → H+ + 2 phosphate + 2 GDP + KLMA 10231 translocate 3  (cytoplasm)

2236. Biding of KLMA_10231-SRPC-SRC to the translocator SEC61C alternative SRCPC and SRC dissociation
   2 H2O + 2 GTP + KLMA 10231 translocate 2 → H+ + 2 phosphate + 2 GDP + KLMA 10231 translocate 3  (cytoplasm)

2237. r_KLMA_10234_peptide_translation
   865 ATP + 1730 H2O + 865 GTP + 28 Val-tRNA(Val) + 19 Ile-tRNA(Ile) + 41 Leu-tRNA(Leu) + 16 Trp-tRNA(Trp) + 9 Met-tRNA(Met) + 7 Cys-tRNA(Cys) + 11 His-tRNA(His) + 26 Tyr-tRNA(Tyr) + 19 Ala-tRNA(Ala) + 30 Asn-tRNA(Asn) + 25 Gln-tRNA(Gln) + 35 Gly-tRNA(Gly) + 21 Lys-tRNA(Lys) + 16 Phe-tRNA(Phe) + 15 Pro-tRNA(Pro) + 24 Ser-tRNA(Ser) + 19 Thr-tRNA(Thr) + 39 Asp-tRNA(Asp) + 11 s_0428 + 21 s_0748 → 1730 H+ + 865 ADP + 1730 phosphate + 865 GDP + 28 tRNA(Val), cytoplasmic + 19 tRNA(Ile), cytoplasmic + 41 tRNA(Leu), cytoplasmic + 16 tRNA(Trp), cytoplasmic + 9 tRNA(Met), cytoplasmic + 7 tRNA(Cys), cytoplasmic + 11 tRNA(His), cytoplasmic + 26 tRNA(Tyr), cytoplasmic + 19 tRNA(Ala), cytoplasmic + 30 tRNA(Asn), cytoplasmic + 25 tRNA(Gln), cytoplasmic + 35 tRNA(Gly), cytoplasmic + 21 tRNA(Lys), cytoplasmic + 16 tRNA(Phe), cytoplasmic + 15 tRNA(Pro), cytoplasmic + 24 tRNA(Ser), cytoplasmic + 19 tRNA(Thr), cytoplasmic + 39 tRNA(Asp), cytoplasmic + KLMA 10234 peptide + 11 s_1583 + 21 s_1591  (cytoplasm)